One subsystem of output_orthofinder_from_LF82 (PaulineGHG/aucomana), a genome-scale metabolic model of an organism or community that the file does not name: 3 reactions and 3 genes.

1. Dihydrolipoyl dehydrogenase
   a [pyruvate dehydrogenase E2 protein] N6-dihydrolipoyl-L-lysine + NAD+ => a [pyruvate dehydrogenase E2 protein] N6-lipoyl-L-lysine + NADH + H+  (cytosol)
   Genes: ECIAI1_0114

2. Pyruvate dehydrogenase E1 component
   pyruvate + a [pyruvate dehydrogenase E2 protein] N6-lipoyl-L-lysine + H+ => a [pyruvate dehydrogenase E2 protein] N6-S-acetyldihydrolipoyl-L-lysine + CO2  (cytosol)
   Genes: ECIAI1_0112

3. Dihydrolipoyllysine-residue acetyltransferase component
   CoA + a [pyruvate dehydrogenase E2 protein] N6-S-acetyldihydrolipoyl-L-lysine => acetyl-CoA + a [pyruvate dehydrogenase E2 protein] N6-dihydrolipoyl-L-lysine  (cytosol)
   Genes: ECIAI1_0113

Subsystem: pyruvate decarboxylation to acetyl CoA